One subsystem of CparvumIowaII (acalvarezy/Crypto_transcriptomics), a genome-scale metabolic model of an organism or community that the file does not name: 3 reactions and 2 genes.
The model file names no subsystems; reactions are grouped by the subsystem or pathway that their identifiers have in BiGG, VMH, KEGG or MetaCyc, so a group may be only a fragment of its pathway.

1. ATP:GDP phosphotransferase, mitochondria, EC 2.7.4.6
   ATP + GDP + H+ → ADP + GTP  (mitochondrion)
   Genes: cgd4_1940-RA-p1

2. DGTP:pyruvate 2-O-phosphotransferase, cytosol, EC 2.7.1.40
   DGDP + H+ + Phosphoenolpyruvate → DGTP + Pyruvate  (cytoplasm)
   Genes: cgd1_2040-RA-p1

3. GMP:diphosphate 5-phospho-alpha-D-ribosyltransferase, EC 2.4.2.22, 2.4.2.7, 2.4.2.8
   Guanine + H+ + 5-Phospho-alpha-D-ribose 1-diphosphate → GMP + Diphosphate  (cytoplasm)

Subsystem: Purine metabolism